One subsystem of iJL197 (jclachance/iJL208), a genome-scale metabolic model of an organism or community that the file does not name: 4 reactions.

1. L-lactate sink
   ->

Boundary reactions, cytosol, leaves the system: L-Alanine.

Boundary reactions, cytosol, both ways: Glycine.

Boundary reactions, extracellular space, leaves the system: Acetate.

Subsystem: Intracellular demand